Pathway: Flagellar assembly - Rahnella aceris ZF458
KEGG pathway race02040
Organism: Rahnella aceris ZF458 (Prokaryotes > Bacteria > Enterobacteria > Rahnella)
Derived from the reference map by orthology, which does not show that the pathway is active here.
Class: Cellular Processes > Cell motility

Genes
  flgA (JHW33_03475): flagellar basal body P-ring formation protein FlgA [K02386]
  flgB (JHW33_03480): flagellar basal body rod protein FlgB [K02387]
  flgC (JHW33_03485): flagellar basal body rod protein FlgC [K02388]
  flgD (JHW33_03490): flagellar hook assembly protein FlgD [K02389]
  flgE (JHW33_03495): flagellar hook protein FlgE [K02390]
  JHW33_03500: flagellar basal body rod protein FlgF [K02391]
  flgG (JHW33_03505): flagellar basal-body rod protein FlgG [K02392]
  flgH (JHW33_03510): flagellar basal body L-ring protein FlgH [K02393]
  JHW33_03515: flagellar basal body P-ring protein FlgI [K02394]
  flgJ (JHW33_03520): flagellar assembly peptidoglycan hydrolase FlgJ [K02395]
  flgK (JHW33_03525): flagellar hook-associated protein FlgK [K02396]
  flgL (JHW33_03530): flagellar hook-associated protein FlgL [K02397]
  flgM (JHW33_03470): anti-sigma-28 factor FlgM [K02398]
  flgN (JHW33_03465): flagellar export chaperone FlgN [K02399]
  flhA (JHW33_03455): flagellar biosynthesis protein FlhA [K02400]
  flhB (JHW33_03450): flagellar type III secretion system protein FlhB [K02401]
  flhC (JHW33_03125): flagellar transcriptional regulator FlhC [K02402]
  flhD (JHW33_03120): flagellar transcriptional regulator FlhD [K02403]
  JHW33_04630: RNA polymerase sigma factor FliA [K02405]
  JHW33_04625: FliC/FljB family flagellin [K02406]
  fliD (JHW33_04620): flagellar filament capping protein FliD [K02407]
  fliE (JHW33_04540): flagellar hook-basal body complex protein FliE [K02408]
  fliF (JHW33_04535): flagellar M-ring protein FliF [K02409]
  fliG (JHW33_04530): flagellar motor switch protein FliG [K02410]
  fliH (JHW33_04525): flagellar assembly protein FliH [K02411]
  fliI (JHW33_04520): flagellum-specific ATP synthase FliI [K02412; EC 7.4.2.8]
  fliJ (JHW33_04515): flagella biosynthesis chaperone FliJ [K02413]
  JHW33_04510: flagellar hook-length control protein FliK [K02414]
  fliL (JHW33_04505): flagellar basal body-associated protein FliL [K02415]
  fliM (JHW33_04500): flagellar motor switch protein FliM [K02416]
  fliN (JHW33_04495): flagellar motor switch protein FliN [K02417]
  fliO (JHW33_04490): flagellar biosynthetic protein FliO [K02418]
  fliP (JHW33_04485): flagellar type III secretion system pore protein FliP [K02419]
  fliQ (JHW33_04480): flagellar biosynthesis protein FliQ [K02420]
  fliR (JHW33_04475): flagellar type III secretion system protein FliR [K02421]
  fliS (JHW33_04615): flagellar export chaperone FliS [K02422]
  fliT (JHW33_04610): flagella biosynthesis regulatory protein FliT [K02423]
  tcyJ (JHW33_04645): cystine ABC transporter substrate-binding protein [K02424]
  fliZ (JHW33_04635): flagella biosynthesis regulatory protein FliZ [K02425]
  motA (JHW33_03130): flagellar motor stator protein MotA [K02556]
  motB (JHW33_03135): flagellar motor protein MotB [K02557]
  rpoD (JHW33_19665): RNA polymerase primary sigma factor [K03086]
  rpoN (JHW33_14225): RNA polymerase sigma-54 factor [K03092]
  JHW33_03460: flagellar protein FlhE [K03516]
